Pathway: Valine, leucine and isoleucine degradation - Anaplasma marginale St. Maries
KEGG pathway ama00280
Organism: Anaplasma marginale St. Maries (Prokaryotes > Bacteria > Alphaproteobacteria > Anaplasma)
The steps and any description are KEGG's general ones. This genome's genes are matched to them by orthology.
Class: Metabolism > Amino acid metabolism

## Reactions
Enzyme N6-(dihydrolipoyl)lysine => Enzyme N6-(lipoyl)lysine. Enzyme N6-(dihydrolipoyl)lysine + NAD+ <=> Enzyme N6-(lipoyl)lysine + NADH + H+ (R07618, EC 1.8.1.4). Catalysed by dihydrolipoyl dehydrogenase: gor (AM215), lpdA (AM797).
Propanoyl-CoA => (S)-Methylmalonyl-CoA. ATP + Propanoyl-CoA + HCO3- <=> ADP + Orthophosphate + (S)-Methylmalonyl-CoA (R01859, EC 6.4.1.3). Catalysed by propionyl-CoA carboxylase alpha subunit: pycA (AM824); propionyl-CoA carboxylase beta subunit: pccB (AM769).
